One subsystem of model1 (rafaefarrukh/BSc_Thesis), a genome-scale metabolic model of an organism or community that the file does not name: 20 reactions and 24 genes.
The model file names no subsystems; reactions are grouped by the subsystem or pathway that their identifiers have in BiGG, VMH, KEGG or MetaCyc, so a group may be only a fragment of its pathway.

1. Aldehyde dehydrogenase  indole 3 acetaldehyde  NADP, EC 1.2.1.5
   H2O + Indole 3 acetaldehyde + NADP+ -> 2 H+ + Indole 3 acetate + NADPH  (cytosol)
   Genes: MPDKNC_03432

2. 3-deoxy-D-arabino-heptulosonate 7-phosphate synthetase, EC 2.5.1.54
   D-Erythrose 4-phosphate + H2O + Phosphoenolpyruvate -> 2-Dehydro-3-deoxy-D-arabino-heptonate 7-phosphate + Phosphate  (cytosol)
   Genes: MPDKNC_03270

3. 3-dehydroquinate synthase, EC 4.2.3.4
   2-Dehydro-3-deoxy-D-arabino-heptonate 7-phosphate -> 3-Dehydroquinate + Phosphate  (cytosol)
   Genes: MPDKNC_02710

4. 3-dehydroquinate dehydratase, irreversible, EC 4.2.1.10
   3-Dehydroquinate -> 3-Dehydroshikimate + H2O  (cytosol)
   Genes: MPDKNC_01712 or MPDKNC_02866

5. Shikimate dehydrogenase, EC 1.1.1.25, 1.1.1.282
   3-Dehydroshikimate + H+ + NADPH <-> NADP+ + Shikimate  (cytosol)
   Genes: MPDKNC_03012

6. Shikimate kinase, EC 2.7.1.71
   ATP + Shikimate -> ADP + H+ + Shikimate 5-phosphate  (cytosol)
   Genes: MPDKNC_02882

7. 3-phosphoshikimate 1-carboxyvinyltransferase, EC 2.5.1.19
   Phosphoenolpyruvate + Shikimate 5-phosphate <-> 5-O-(1-Carboxyvinyl)-3-phosphoshikimate + Phosphate  (cytosol)
   Genes: MPDKNC_02706

8. Chorismate synthase, EC 4.2.3.5
   5-O-(1-Carboxyvinyl)-3-phosphoshikimate -> Chorismate + Phosphate  (cytosol)
   Genes: MPDKNC_02711

9. Anthranilate synthase, EC 4.1.3.27
   Chorismate + L-Glutamine -> Anthranilate + L-Glutamate + H+ + Pyruvate  (cytosol)
   Genes: MPDKNC_00103 or MPDKNC_02552 or MPDKNC_02553 or (MPDKNC_02552 and MPDKNC_02553)

10. Anthranilate phosphoribosyltransferase, EC 2.4.2.18
   Anthranilate + 5-Phospho-alpha-D-ribose 1-diphosphate -> Diphosphate + N-(5-Phospho-D-ribosyl)anthranilate  (cytosol)
   Genes: MPDKNC_02551

11. Phosphoribosylanthranilate isomerase (irreversible), EC 5.3.1.24
   N-(5-Phospho-D-ribosyl)anthranilate -> 1-(2-Carboxyphenylamino)-1-deoxy-D-ribulose 5-phosphate  (cytosol)
   Genes: MPDKNC_02549

12. Indole-3-glycerol-phosphate synthase, EC 4.1.1.48
   1-(2-Carboxyphenylamino)-1-deoxy-D-ribulose 5-phosphate + H+ -> C'-(3-Indolyl)-glycerol 3-phosphate + CO2 + H2O  (cytosol)
   Genes: MPDKNC_02550

13. Tryptophan synthase (indoleglycerol phosphate), EC 4.2.1.20
   C'-(3-Indolyl)-glycerol 3-phosphate + L-Serine -> Glyceraldehyde 3-phosphate + H2O + L-Tryptophan  (cytosol)
   Genes: MPDKNC_02547 or MPDKNC_02548 or (MPDKNC_02547 and MPDKNC_02548)

14. Tryptophan synthase (indoleglycerol phosphate), EC 4.1.2.8, 4.2.1.20
   C'-(3-Indolyl)-glycerol 3-phosphate -> Glyceraldehyde 3-phosphate + Indole  (cytosol)
   Genes: MPDKNC_02547 or (MPDKNC_02547 and MPDKNC_02548)

15. Tryptophan synthase (indole), EC 4.2.1.122, 4.2.1.20
   Indole + L-Serine -> H2O + L-Tryptophan  (cytosol)
   Genes: MPDKNC_02547 or (MPDKNC_02548 and MPDKNC_02547)

16. Phenylalanine transaminase, EC 2.6.1.1, 2.6.1.5, 2.6.1.57, 2.6.1.9
   2-Oxoglutarate + L-Phenylalanine <-> L-Glutamate + Phenylpyruvate  (cytosol)
   Genes: MPDKNC_00546 or MPDKNC_02708 or MPDKNC_03735

17. Tyrosine transaminase, EC 2.6.1.1, 2.6.1.5, 2.6.1.57, 2.6.1.9
   2-Oxoglutarate + L-Tyrosine <-> 3-(4-Hydroxyphenyl)pyruvate + L-Glutamate  (cytosol)
   Genes: MPDKNC_00546 or MPDKNC_02708 or MPDKNC_03735

18. Chorismate mutase, EC 5.4.99.5
   Chorismate -> Prephenate  (cytosol)
   Genes: MPDKNC_02709 or MPDKNC_03095 or MPDKNC_03270

19. Prephenate dehydrogenase, EC 1.3.1.12
   NAD+ + Prephenate -> 3-(4-Hydroxyphenyl)pyruvate + CO2 + NADH  (cytosol)
   Genes: MPDKNC_02707

20. Prephenate dehydratase, EC 4.2.1.51, 4.2.1.91
   H+ + Prephenate -> CO2 + H2O + Phenylpyruvate  (cytosol)
   Genes: MPDKNC_03094

Genes: MPDKNC_03432, MPDKNC_02551, MPDKNC_00103, MPDKNC_02552, MPDKNC_02553, MPDKNC_02709, MPDKNC_03095, MPDKNC_03270, MPDKNC_02711, MPDKNC_02710, MPDKNC_01712, MPDKNC_02866, MPDKNC_02550, MPDKNC_00546, MPDKNC_02708, MPDKNC_03735, MPDKNC_02707, MPDKNC_03094, MPDKNC_02549, MPDKNC_02706, MPDKNC_03012, MPDKNC_02882, MPDKNC_02547, MPDKNC_02548

Subsystem: Tyrosine, Tryptophan, and Phenylalanine Metabolism